Pathway: Sulfur cycle - Mustela lutreola (European mink)
KEGG pathway mlk01320
Organism: Mustela lutreola (European mink) (Eukaryotes > Animals > Mammals > Carnivora)
Derived from the reference map by orthology, which does not show that the pathway is active here.
Class: Pathway map

Sulfur is one of the six most common chemical elements CHNOPS that constitute living organisms. This map shows a biogeochemical cycle of sulfur compounds and how different microorganisms are responsible for chemical transformations under different environments including atmospheric, hydrospheric and lithospheric environments. Details of chemical reactions and responsible enzymes are shown in map00920 for Sulfur metabolism. Here chemical transformations are represented by KEGG modules, including sulfur reduction from elemental sulfur to hydrogen sulfide by sulfur-reducing bacteria and archaea, sulfide oxidation from hydrogen sulfide to elemental sulfur by sulfur-oxidizing phototrophs, sulfur oxidataion from thiosulfate to sulfate by sulfur-oxidizing chemotrophs, dissimilatory sulfate reduction by sulfate-reducing bacteria and archaea, and assimilatory sulfate reduction by both prokaryotes and eukaryotes excluding animals.

## Reactions
Sulfate => Adenylyl sulfate. ATP + Sulfate <=> Diphosphate + Adenylyl sulfate (R00529, EC 2.7.7.4). Catalysed by 3'-phosphoadenosine 5'-phosphosulfate synthase: PAPSS2 (131828967), PAPSS1 (131829541).
Adenylyl sulfate => 3'-Phosphoadenylyl sulfate. ATP + Adenylyl sulfate <=> ADP + 3'-Phosphoadenylyl sulfate (R00509, EC 2.7.1.25). Catalysed by 3'-phosphoadenosine 5'-phosphosulfate synthase: PAPSS2, PAPSS1.
